Path2Models BMID000000141933: Phenylalanine metabolism
Organism: Escherichia coli O17:K52:H18 (strain UMN026 / ExPEC)
22 reactions and 22 genes.
The model assigns no subsystems; reactions are grouped by the KEGG pathway of their KEGG reaction, so a group may be only a fragment of its pathway. Arrows are two-way because the pipeline did not curate directions.

1. 2-Hydroxy-6-oxonona-2,4-diene-1,9-dioate succinylhydrolase, EC 3.7.1.-
   H2O + 2-Hydroxy-6-oxonona-2,4-diene-1,9-dioate <=> H(+) + succinate(2-) + 2-Hydroxy-2,4-pentadienoate  (intracellular)
   Genes: ECUMN_0392
   KEGG R02603

2. R02601, EC 4.2.1.-, 4.2.1.80
   H2O + 2-Hydroxy-2,4-pentadienoate <=> 4-hydroxy-2-oxopentanoate  (intracellular)
   Genes: ECUMN_0393
   KEGG R02601

3. 4-hydroxy-2-oxopentanoate pyruvate-lyase (acetaldehyde-forming), EC 4.1.3.39
   pyruvate + acetaldehyde <=> 4-hydroxy-2-oxopentanoate  (intracellular)
   Genes: ECUMN_0395
   KEGG R00750

4. R06789, EC 3.7.1.-, 3.7.1.14
   H2O + 2-hydroxy-6-ketononatrienedioate <=> H(+) + fumarate(2-) + 2-Hydroxy-2,4-pentadienoate  (intracellular)
   Genes: ECUMN_0392
   KEGG R06789

5. R04376, EC 1.13.11.16
   H(+) + 2-Hydroxy-6-oxonona-2,4-diene-1,9-dioate <=> dioxygen + 3-(2,3-dihydroxyphenyl)propanoate  (intracellular)
   Genes: ECUMN_0391
   KEGG R04376

6. 3-(3-hydroxyphenyl)propanoate,NADH:oxygen oxidoreductase (2-hydroxylating), EC 1.14.13.127
   H2O + NAD(+) + 3-(2,3-dihydroxyphenyl)propanoate <=> H(+) + NADH(2-) + 3-(3-hydroxyphenyl)propanoate + dioxygen  (intracellular)
   Genes: ECUMN_0390
   KEGG R06786

7. (2E)-3-(3-hydroxyphenyl)prop-2-enoate,NADH:oxygen oxidoreductase (2-hydroxylating), EC 1.14.13.127
   H(+) + NADH(2-) + 3-coumarate + dioxygen <=> 2,3-dihydroxy-trans-cinnamate + H2O + NAD(+)  (intracellular)
   Genes: ECUMN_0390
   KEGG R06787

8. R06788, EC 1.13.11.16
   H(+) + 2-hydroxy-6-ketononatrienedioate <=> 2,3-dihydroxy-trans-cinnamate + dioxygen  (intracellular)
   Genes: ECUMN_0391
   KEGG R06788

9. (2E)-3-(cis-5,6-dihydroxycyclohexa-1,3-dien-1-yl)prop-2-enoate:NAD+ oxidoreductase, EC 1.3.1.87
   H(+) + NADH(2-) + 2,3-dihydroxy-trans-cinnamate <=> (2E)-3-(cis-5,6-dihydroxycyclohexa-1,3-dien-1-yl)prop-2-enoate + NAD(+)  (intracellular)
   Genes: ECUMN_2861
   KEGG R06785

10. trans-cinnamate,NADH:oxygen oxidoreductase (2,3-hydroxylating), EC 1.14.12.19
   H(+) + NADH(2-) + dioxygen + (2E)-3-phenylprop-2-enoate <=> (2E)-3-(cis-5,6-dihydroxycyclohexa-1,3-dien-1-yl)prop-2-enoate + NAD(+)  (intracellular)
   Genes: ECUMN_2858 or ECUMN_2859 or ECUMN_2860 or ECUMN_2862
   KEGG R06783

11. 3-(cis-5,6-dihydroxycyclohexa-1,3-dien-1-yl)propanoate:NAD+ oxidoreductase, EC 1.3.1.87
   H(+) + NADH(2-) + 3-(2,3-dihydroxyphenyl)propanoate <=> 3-(cis-5,6-dihydroxycyclohexa-1,3-dienyl)propanoate + NAD(+)  (intracellular)
   Genes: ECUMN_2861
   KEGG R06784

12. 3-phenylpropanoate,NADH:oxygen oxidoreductase (2,3-hydroxylating), EC 1.14.12.19
   H(+) + NADH(2-) + 3-phenylpropionate + dioxygen <=> 3-(cis-5,6-dihydroxycyclohexa-1,3-dienyl)propanoate + NAD(+)  (intracellular)
   Genes: ECUMN_2858 or ECUMN_2859 or ECUMN_2860 or ECUMN_2862
   KEGG R06782

13. acetaldehyde:NAD+ oxidoreductase (CoA-acetylating), EC 1.2.1.10
   H(+) + NADH(2-) + acetyl-CoA(4-) <=> CoA + acetaldehyde + NAD(+)  (intracellular)
   Genes: ECUMN_0394 or ECUMN_1538 or ECUMN_2767
   KEGG R00228

14. (S)-3-hydroxyacyl-CoA:NAD+ oxidoreductase, EC 1.1.1.157, 1.1.1.35
   H(+) + NADH(2-) + 3-oxoadipyl-CoA(5-) <=> 3-hydroxyadipyl-CoA + NAD(+)  (intracellular)
   Genes: ECUMN_2680 or ECUMN_4370
   KEGG R06941

15. (3S)-3-hydroxyacyl-CoA hydro-lyase, EC 4.2.1.17
   H2O + 2,3-didehydroadipoyl-CoA <=> 3-hydroxyadipyl-CoA  (intracellular)
   Genes: ECUMN_2680 or ECUMN_4370
   KEGG R06942

16. L-phenylalanine:NAD+ oxidoreductase (deaminating), EC 1.4.1.20, 1.4.1.9
   H2O + NAD(+) + L-phenylalanine <=> H(+) + NADH(2-) + NH4(+) + keto-phenylpyruvate  (intracellular)
   Genes: ECUMN_1122 or ECUMN_2363 or ECUMN_4588
   KEGG R00688

17. D-phenylalanine:acceptor oxidoreductase (deaminating), EC 1.4.99.1
   H2O + D-phenylalanine zwitterion + an oxidized electron acceptor <=> NH4(+) + keto-phenylpyruvate + AH2  (intracellular)
   Genes: ECUMN_1478
   KEGG R01374

18. L-Phenylalanine:oxygen oxidoreductase (deaminating), EC 1.4.3.2
   H2O + dioxygen + L-phenylalanine <=> NH4(+) + keto-phenylpyruvate + hydrogen peroxide  (intracellular)
   Genes: ECUMN_1122 or ECUMN_2363 or ECUMN_4588
   KEGG R00689

19. L-Phenylalanine:2-oxoglutarate aminotransferase, EC 2.6.1.1, 2.6.1.24, 2.6.1.42, 2.6.1.5, 2.6.1.57, 2.6.1.58, 2.6.1.60, 2.6.1.7, 2.6.1.9
   2-oxoglutarate + L-phenylalanine <=> keto-phenylpyruvate + L-glutamate  (intracellular)
   Genes: ECUMN_4588 or ECUMN_2363 or ECUMN_1122
   KEGG R00694

20. L-phenylalanine:pyruvate aminotransferase, EC 2.6.1.58
   pyruvate + L-phenylalanine <=> keto-phenylpyruvate + L-alanine zwitterion  (intracellular)
   Genes: ECUMN_1122 or ECUMN_2363 or ECUMN_4588
   KEGG R00692

21. L-Phenylalanine:oxygen 2-oxidoreductase (decarboxylating), EC 1.11.1.21, 1.11.1.7
   dioxygen + L-phenylalanine <=> CO(2) + 2-phenylacetamide  (intracellular)
   Genes: ECUMN_4474
   KEGG R00698

22. Succinyl-CoA:acetyl-CoA C-acyltransferase, EC 2.3.1.-, 2.3.1.16, 2.3.1.174
   CoA + 3-oxoadipyl-CoA(5-) <=> acetyl-CoA(4-) + succinyl-CoA(5-)  (intracellular)
   Genes: ECUMN_2681 or ECUMN_4369
   KEGG R00829